Pyrimidine metabolism in Faecalibacterium prausnitzii 1 (metagenomic species pangenome msp_0301)
Subsystem of Gut microbiome atlas model msp_0301, a genome-scale metabolic model of Faecalibacterium prausnitzii 1 (metagenomic species pangenome msp_0301). It holds 40 reactions.
The model file names no subsystems; reactions are grouped by the subsystem or pathway that their identifiers have in BiGG, VMH, KEGG or MetaCyc, so a group may be only a fragment of its pathway.

1. Cytidine-5'-monophosphate phosphoribo(deoxyribo)hydrolase (rxn00362), EC 3.2.2.10
   H2O + CMP <=> ribose-5-phosphate + Cytosine  (cytosol)

2. Cytidine:orthophosphate alpha-D-ribosyltransferase (rxn01648), EC 2.4.2.2
   Phosphate + H+ + Cytidine <=> Cytosine + Ribose 1-phosphate  (cytosol)

3. Uridine:orthophosphate ribosyltransferase (rxn01366), EC 2.4.2.2, 2.4.2.3
   Phosphate + H+ + Uridine <=> Uracil + Ribose 1-phosphate  (cytosol)

4. UMP:pyrophosphate phosphoribosyltransferase (rxn00711), EC 2.4.2.9
   Uracil + PRPP => PPi + UMP  (cytosol)

5. ATP:nucleoside-phosphate phosphotransferase (rxn00119), EC 2.7.4.4, 2.7.4.14, 2.7.4.22, 2.7.4.-
   ATP + UMP <=> ADP + UDP  (cytosol)

6. Uridine 5'-monophosphate phosphohydrolase (rxn00708), EC 3.1.3.5, 3.1.3.5
   H2O + UMP => Phosphate + H+ + Uridine  (cytosol)

7. ATP:uridine 5'-phosphotransferase (rxn00709), EC 2.7.1.48
   ATP + Uridine => ADP + UMP  (cytosol)

8. Orotidine-5'-phosphate carboxy-lyase (rxn00710), EC 4.1.1.23
   H+ + Orotidylic acid <=> CO2 + UMP  (cytosol)

9. UTP:uridine 5'-phosphotransferase (rxn00712), EC 2.7.1.48
   UTP + Uridine => UDP + UMP  (cytosol)

10. GTP:uridine 5'-phosphotransferase (rxn00713), EC 2.7.1.48
   GTP + Uridine => GDP + UMP  (cytosol)

11. ITP:uridine 5'-phosphotransferase (rxn00715), EC 2.7.1.48
   ITP + Uridine => IDP + UMP  (cytosol)

12. dGTP:uridine 5'-phosphotransferase (rxn01370), EC 2.7.1.48
   dGTP + Uridine => UMP + dGDP  (cytosol)

13. dUTP:uridine 5'-phosphotransferase (rxn01679), EC 2.7.1.48
   Uridine + dUTP => UMP + dUDP  (cytosol)

14. ATP:dTMP phosphotransferase (rxn01517), EC 2.7.4.4, 2.7.4.9
   ATP + dUMP <=> ADP + dUDP  (cytosol)

15. deoxyuridine:orthophosphate 2-deoxy-D-ribosyltransferase (rxn01799), EC 2.4.2.1, 2.4.2.4, 2.4.2.23, 2.4.2.2
   Phosphate + H+ + Deoxyuridine <=> Uracil + deoxyribose-1-phosphate  (cytosol)

16. Thymidine:orthophosphate deoxyribosyltransferase (rxn01146), EC 2.4.2.4
   Phosphate + H+ + Thymidine <=> Thymine + deoxyribose-1-phosphate  (cytosol)

17. Cytidine-5'-monophosphate phosphohydrolase (rxn00363), EC 3.1.3.5, 3.1.3.5
   H2O + CMP => Phosphate + H+ + Cytidine  (cytosol)

18. ATP:cytidine 5'-phosphotransferase (rxn00365), EC 2.7.1.48
   ATP + Cytidine => ADP + CMP  (cytosol)

19. UTP:cytidine 5'-phosphotransferase (rxn00368), EC 2.7.1.48
   UTP + Cytidine => UDP + CMP  (cytosol)

20. GTP:cytidine 5'-phosphotransferase (rxn00369), EC 2.7.1.48
   GTP + Cytidine => GDP + CMP  (cytosol)

21. ITP:cytidine 5'-phosphotransferase (rxn00707), EC 2.7.1.48
   ITP + Cytidine => CMP + IDP  (cytosol)

22. Cytidine aminohydrolase (rxn01368), EC 3.5.4.5
   H2O + H+ + Cytidine => NH3 + Uridine  (cytosol)

23. dGTP:cytidine 5'-phosphotransferase (rxn01510), EC 2.7.1.48
   dGTP + Cytidine => CMP + dGDP  (cytosol)

24. dUTP:cytidine 5'-phosphotransferase (rxn01706), EC 2.7.1.48
   dUTP + Cytidine => CMP + dUDP  (cytosol)

25. ATP:CMP phosphotransferase (rxn00364), EC 2.7.4.14
   ATP + CMP <=> ADP + CDP  (cytosol)

26. UTP:ammonia ligase(ADP-forming) (rxn00410), EC 6.3.4.2
   ATP + NH3 + UTP <=> ADP + Phosphate + CTP + 2 H+  (cytosol)

27. UTP:ammonia ligase(ADP-forming) (rxn00412), EC 6.3.4.2
   H2O + ATP + L-Glutamine + UTP => ADP + Phosphate + L-Glutamate + CTP + 2 H+  (cytosol)

28. Carbon-dioxide:L-glutamine amido-ligase (ADP-forming, (rxn00414), EC 6.3.5.5
   H2O + 2 ATP + L-Glutamine + H2CO3 => 2 ADP + Phosphate + L-Glutamate + H+ + Carbamoylphosphate  (cytosol)

29. Carbamoyl-phosphate:L-aspartate carbamoyltransferase (rxn01018), EC 2.1.3.2
   L-Aspartate + Carbamoylphosphate => Phosphate + 2 H+ + N-Carbamoyl-L-aspartate  (cytosol)

30. (S)-Dihydroorotate amidohydrolase (rxn01465), EC 3.5.2.3
   H2O + S-Dihydroorotate <=> H+ + N-Carbamoyl-L-aspartate  (cytosol)

31. (S)-Dihydroorotate:(acceptor) oxidoreductase (rxn01361), EC 1.3.1.14, 1.3.99.11, 1.3.3.2
   NADH + H+ + Orotate => NAD + S-Dihydroorotate  (cytosol)

32. Orotidine-5'-phosphate:pyrophosphate phosphoribosyltransferase (rxn01362), EC 2.4.2.10
   PRPP + Orotate => PPi + Orotidylic acid  (cytosol)

33. ATP:dTMP phosphotransferase (rxn01513), EC 2.7.4.12, 2.7.4.9
   ATP + dTMP <=> ADP + dTDP  (cytosol)

34. Deoxycytidine aminohydrolase (rxn01800), EC 3.5.4.14, 3.5.4.5
   H2O + H+ + Deoxycytidine => NH3 + Deoxyuridine  (cytosol)

35. ATP:deoxyuridine 5'-phosphotransferase (rxn01518), EC 2.7.1.21
   ATP + Deoxyuridine => ADP + dUMP  (cytosol)

36. 5'-nucleotidase (dUMP) (rxn01521), EC 3.1.3.5, 3.1.3.5
   H2O + dUMP => Phosphate + H+ + Deoxyuridine  (cytosol)

37. ATP:pseudouridine 5'-phosphotransferase (rxn02375), EC 2.7.1.83
   ATP + Pseudouridine => ADP + Pseudouridine 5'-phosphate  (cytosol)

38. Ribonucleotide reductase: UTP (rxn05236), EC 1.17.4.2
   UTP + trdrd => H2O + dUTP + trdox  (cytosol)

39. dUTP nucleotidohydrolase (rxn01519), EC 3.6.1.19, 3.6.1.23
   H2O + dUTP => PPi + dUMP  (cytosol)

40. TRDR (rxn05289), EC 1.6.4.5, 1.8.1.9
   NADP + trdrd => NADPH + H+ + trdox  (cytosol)